Pathway: Microbial metabolism in diverse environments - Sphingomonas sp. MS122
KEGG pathway spms01120
Organism: Sphingomonas sp. MS122 (Prokaryotes > Bacteria > Alphaproteobacteria > Sphingomonas)
Projected from a reference pathway through KEGG orthologs, so not all of it need apply to this organism.
Only part of this genome's gene assignments is listed here.
Class: Pathway map

## Pentose phosphate pathway, non-oxidative phase, fructose-6P => ribose-5P (module M00007, complete in this genome)
1. D-Fructose 6-phosphate + D-Glyceraldehyde 3-phosphate <=> D-Erythrose 4-phosphate + D-Xylulose 5-phosphate (R01067, EC 2.2.1.1). Catalysed by transketolase: ACO227_08240.
2. D-Erythrose 4-phosphate + D-Fructose 6-phosphate <=> Sedoheptulose 7-phosphate + D-Glyceraldehyde 3-phosphate. Sedoheptulose 7-phosphate + D-Glyceraldehyde 3-phosphate <=> D-Erythrose 4-phosphate + D-Fructose 6-phosphate (R08575, EC 2.2.1.2). Catalysed by transaldolase: fsa (ACO227_01625).
3. Sedoheptulose 7-phosphate + D-Glyceraldehyde 3-phosphate <=> D-Ribose 5-phosphate + D-Xylulose 5-phosphate (R01641, EC 2.2.1.1). Catalysed by transketolase: ACO227_08240.
4. D-Xylulose 5-phosphate <=> D-Ribulose 5-phosphate. Reaction R01529.
5. D-Ribulose 5-phosphate <=> D-Ribose 5-phosphate. D-Ribose 5-phosphate <=> D-Ribulose 5-phosphate (R01056, EC 5.3.1.6). Catalysed by ribose 5-phosphate isomerase B: rpiB (ACO227_05325).

## Entner-Doudoroff pathway, glucose-6P => glyceraldehyde-3P + pyruvate (module M00008, complete in this genome)
1. beta-D-Glucose 6-phosphate <=> D-Glucono-1,5-lactone 6-phosphate. beta-D-Glucose 6-phosphate + NADP+ <=> D-Glucono-1,5-lactone 6-phosphate + NADPH + H+ (R02736, EC 1.1.1.363, 1.1.1.49). Catalysed by glucose-6-phosphate 1-dehydrogenase: zwf (ACO227_16345).
2. D-Glucono-1,5-lactone 6-phosphate <=> 6-Phospho-D-gluconate. D-Glucono-1,5-lactone 6-phosphate + H2O <=> 6-Phospho-D-gluconate (R02035, EC 3.1.1.31). Catalysed by 6-phosphogluconolactonase: pgl (ACO227_16350).
3. 6-Phospho-D-gluconate <=> 2-Dehydro-3-deoxy-6-phospho-D-gluconate. 6-Phospho-D-gluconate <=> 2-Dehydro-3-deoxy-6-phospho-D-gluconate + H2O (R02036, EC 4.2.1.12). Catalysed by phosphogluconate dehydratase: edd (ACO227_16355).
4. 2-Dehydro-3-deoxy-6-phospho-D-gluconate <=> D-Glyceraldehyde 3-phosphate + Pyruvate (R05605, EC 4.1.2.14). Catalysed by 2-dehydro-3-deoxyphosphogluconate aldolase / (4S)-4-hydroxy-2-oxoglutarate aldolase: eda (ACO227_16365).

## Assimilatory nitrate reduction, nitrate => ammonia (module M00531, complete in this genome)
1. Nitrate <=> Nitrite. Reaction R00791 or R00794 or R00796 or R00798.
2. Nitrite <=> Ammonia. Ammonia + 3 NAD+ + 2 H2O <=> Nitrite + 3 NADH + 3 H+ (R00787, EC 1.7.1.4). Catalysed by nitrite reductase [NAD(P)H] large subunit: nirB (ACO227_00630). Alternatively: Ammonia + 3 NADP+ + 2 H2O <=> Nitrite + 3 NADPH + 3 H+ (R00789, EC 1.7.1.4). Catalysed by nitrite reductase [NAD(P)H] large subunit: nirB.

## CAM (Crassulacean acid metabolism), dark (module M00168, complete in this genome)
1. Phosphoenolpyruvate + CO2 <=> Oxaloacetate. Orthophosphate + Oxaloacetate <=> H2O + Phosphoenolpyruvate + CO2 (R00345, EC 4.1.1.31). Catalysed by phosphoenolpyruvate carboxylase: ppc (ACO227_08725).
2. Oxaloacetate <=> (S)-Malate. (S)-Malate + NAD+ <=> Oxaloacetate + NADH + H+ (R00342, EC 1.1.1.37). Catalysed by malate dehydrogenase: mdh (ACO227_01245).

## Pentose phosphate pathway (Pentose phosphate cycle) (module M00004, partly present)
1. beta-D-Glucose 6-phosphate <=> D-Glucono-1,5-lactone 6-phosphate. Reaction R02736 (zwf), as in step 1 of module M00008. Alternatively: beta-D-Glucose 6-phosphate + NAD+ <=> D-Glucono-1,5-lactone 6-phosphate + NADH + H+ (R10907, EC 1.1.1.363). Catalysed by glucose-6-phosphate 1-dehydrogenase: zwf.
2. D-Glucono-1,5-lactone 6-phosphate <=> 6-Phospho-D-gluconate. Reaction R02035 (pgl), as in step 2 of module M00008.
3. 6-Phospho-D-gluconate <=> D-Ribulose 5-phosphate. Reaction R01528 or R10221.
4. D-Ribulose 5-phosphate <=> D-Xylulose 5-phosphate. Reaction R01529.
5. From the product of step 3: D-Ribulose 5-phosphate <=> D-Ribose 5-phosphate. Reaction R01056 (rpiB), as in step 5 of module M00007.
6. D-Ribose 5-phosphate + D-Xylulose 5-phosphate <=> Sedoheptulose 7-phosphate + D-Glyceraldehyde 3-phosphate. Reaction R01641 (ACO227_08240), as in step 3 of module M00007.
7. Sedoheptulose 7-phosphate + D-Glyceraldehyde 3-phosphate <=> D-Erythrose 4-phosphate + D-Fructose 6-phosphate. Reaction R08575 (fsa), as in step 2 of module M00007.
8. D-Erythrose 4-phosphate + D-Xylulose 5-phosphate <=> D-Fructose 6-phosphate + D-Glyceraldehyde 3-phosphate. Reaction R01067 (ACO227_08240), as in step 1 of module M00007.
9. D-Fructose 6-phosphate <=> alpha-D-Glucose 6-phosphate. alpha-D-Glucose 6-phosphate <=> D-Fructose 6-phosphate (R13199, EC 5.3.1.9). Catalysed by glucose-6-phosphate isomerase: pgi (ACO227_05145).
10. alpha-D-Glucose 6-phosphate <=> beta-D-Glucose 6-phosphate (R02739, EC 5.3.1.9). Catalysed by glucose-6-phosphate isomerase: pgi.

## Reductive pentose phosphate cycle (Calvin cycle) (module M00165, partly present)
1. CO2 + D-Ribulose 1,5-bisphosphate <=> 3-Phospho-D-glycerate. Reaction R00024.
2. 3-Phospho-D-glycerate <=> 3-Phospho-D-glyceroyl phosphate. ATP + 3-Phospho-D-glycerate <=> ADP + 3-Phospho-D-glyceroyl phosphate (R01512, EC 2.7.2.3). Catalysed by phosphoglycerate kinase: ACO227_18650.
3. 3-Phospho-D-glyceroyl phosphate <=> D-Glyceraldehyde 3-phosphate. D-Glyceraldehyde 3-phosphate + Orthophosphate + NAD+ <=> 3-Phospho-D-glyceroyl phosphate + NADH + H+ (R01061, EC 1.2.1.12). Catalysed by glyceraldehyde 3-phosphate dehydrogenase (phosphorylating): gap (ACO227_18660).
4. D-Glyceraldehyde 3-phosphate <=> Glycerone phosphate (R01015, EC 5.3.1.1). Catalysed by triosephosphate isomerase (TIM): tpiA (ACO227_15845).
5. D-Glyceraldehyde 3-phosphate + Glycerone phosphate <=> D-Fructose 1,6-bisphosphate. Reaction R01068.
6. D-Fructose 1,6-bisphosphate <=> D-Fructose 6-phosphate. D-Fructose 1,6-bisphosphate + H2O <=> D-Fructose 6-phosphate + Orthophosphate (R00762, EC 3.1.3.11). Catalysed by fructose-1,6-bisphosphatase II / sedoheptulose-1,7-bisphosphatase: glpX (ACO227_08660).
7. D-Fructose 6-phosphate + D-Glyceraldehyde 3-phosphate <=> D-Erythrose 4-phosphate + D-Xylulose 5-phosphate. Reaction R01067 (ACO227_08240), as in step 1 of module M00007.
8. D-Erythrose 4-phosphate + Glycerone phosphate <=> Sedoheptulose 1,7-bisphosphate. Reaction R01829.
9. From the product of step 7: D-Erythrose 4-phosphate + D-Fructose 6-phosphate <=> Sedoheptulose 7-phosphate + D-Glyceraldehyde 3-phosphate. Reaction R08575 (fsa), as in step 2 of module M00007.
10. From the product of step 8: Sedoheptulose 1,7-bisphosphate <=> Sedoheptulose 7-phosphate. Sedoheptulose 1,7-bisphosphate + H2O <=> Sedoheptulose 7-phosphate + Orthophosphate (R01845, EC 3.1.3.11, 3.1.3.37). Catalysed by fructose-1,6-bisphosphatase II / sedoheptulose-1,7-bisphosphatase: glpX.
11. Sedoheptulose 7-phosphate + D-Glyceraldehyde 3-phosphate <=> D-Ribose 5-phosphate + D-Xylulose 5-phosphate. Reaction R01641 (ACO227_08240), as in step 3 of module M00007.
12. D-Ribose 5-phosphate <=> D-Ribulose 5-phosphate. Reaction R01056 (rpiB), as in step 5 of module M00007.
13. From the product of step 11: D-Xylulose 5-phosphate <=> D-Ribulose 5-phosphate. Reaction R01529.
14. D-Ribulose 5-phosphate <=> D-Ribulose 1,5-bisphosphate. Reaction R01523.

## Assimilatory sulfate reduction, sulfate => H2S (module M00176, partly present)
1. Sulfate <=> Adenylyl sulfate. ATP + Sulfate <=> Diphosphate + Adenylyl sulfate (R00529, EC 2.7.7.4). Catalysed by bifunctional enzyme CysN/CysC: cysC (ACO227_03140), cysN (ACO227_13560); sulfate adenylyltransferase subunit 2: cysD (ACO227_03135), cysD (ACO227_13565).
2. Adenylyl sulfate <=> 3'-Phosphoadenylyl sulfate. ATP + Adenylyl sulfate <=> ADP + 3'-Phosphoadenylyl sulfate (R00509, EC 2.7.1.25). Catalysed by bifunctional enzyme CysN/CysC: cysC, cysN.
3. 3'-Phosphoadenylyl sulfate <=> Sulfite. Thioredoxin + 3'-Phosphoadenylyl sulfate <=> Thioredoxin disulfide + Sulfite + Adenosine 3',5'-bisphosphate (R02021, EC 1.8.4.8). Catalysed by phosphoadenosine phosphosulfate reductase: ACO227_02080.
4. Sulfite <=> Hydrogen sulfide. Reaction R00858 or R00859.

## Dimethylsulfoniopropionate (DMSP) degradation, demethylation pathway, DMSP => methanethiol (module M00990, partly present)
1. S,S-Dimethyl-beta-propiothetin <=> 3-(Methylthio)propanoate. Reaction R10333.
2. 3-(Methylthio)propanoate <=> 3-(Methylthio)propanoyl-CoA. ATP + 3-(Methylthio)propanoate + CoA <=> AMP + Diphosphate + 3-(Methylthio)propanoyl-CoA (R10820, EC 6.2.1.44). Catalysed by 3-(methylthio)propionyl---CoA ligase: ACO227_03480, ACO227_16255.
3. 3-(Methylthio)propanoyl-CoA <=> 3-(Methylthio)acryloyl-CoA. 3-(Methylthio)propanoyl-CoA + Acceptor <=> 3-(Methylthio)acryloyl-CoA + Reduced acceptor (R11130, EC 1.3.99.41). Catalysed by 3-(methylsulfanyl)propanoyl-CoA dehydrogenase: ACO227_11995.
4. 3-(Methylthio)acryloyl-CoA <=> Methanethiol + Acetaldehyde. Reaction R10936.

## Further reactions
  Acetyl-CoA <=> Malonyl-CoA. ATP + Acetyl-CoA + HCO3- <=> ADP + Orthophosphate + Malonyl-CoA (R00742, EC 6.4.1.2). Catalysed by acetyl-CoA carboxylase, biotin carboxylase subunit: accC (ACO227_16040); acetyl-CoA carboxylase carboxyl transferase subunit beta: accD (ACO227_15770); acetyl-CoA carboxylase biotin carboxyl carrier protein: accB (ACO227_16035).
  (R)-Methylmalonyl-CoA <=> Succinyl-CoA (R00833, EC 5.4.99.2). Catalysed by methylmalonyl-CoA mutase: scpA (ACO227_13315).
  Succinate <=> Fumarate. Quinone + Succinate <=> Hydroquinone + Fumarate (R02164, EC 1.3.5.1). Catalysed by succinate dehydrogenase flavoprotein subunit: sdhA (ACO227_01190); succinate dehydrogenase membrane anchor subunit: sdhD (ACO227_01185).
  Fumarate <=> (S)-Malate. (S)-Malate <=> Fumarate + H2O (R01082, EC 4.2.1.2). Catalysed by fumarate hydratase, class II: fumC (ACO227_00470).
  Acetoacetyl-CoA <=> Acetyl-CoA. 2 Acetyl-CoA <=> CoA + Acetoacetyl-CoA (R00238, EC 2.3.1.16). Catalysed by acetyl-CoA acyltransferase: ACO227_06370.
  Pyruvate <=> Phosphoenolpyruvate. ATP + Pyruvate + Orthophosphate <=> AMP + Phosphoenolpyruvate + Diphosphate (R00206, EC 2.7.9.1). Catalysed by pyruvate, orthophosphate dikinase: ppdK (ACO227_10245).
  Succinate <=> Succinyl-CoA. ATP + Succinate + CoA <=> ADP + Orthophosphate + Succinyl-CoA (R00405, EC 6.2.1.5). Catalysed by succinyl-CoA synthetase alpha subunit: sucD (ACO227_01255); succinyl-CoA synthetase beta subunit: sucC (ACO227_06975).
  2-Oxoglutarate <=> Isocitrate. Isocitrate + NADP+ <=> 2-Oxoglutarate + CO2 + NADPH + H+ (R00267, EC 1.1.1.42). Catalysed by isocitrate dehydrogenase: ACO227_15525.
  Isocitrate <=> Oxalosuccinate. Isocitrate + NADP+ <=> Oxalosuccinate + NADPH + H+ (R01899, EC 1.1.1.42). Catalysed by isocitrate dehydrogenase: ACO227_15525.
  Oxalosuccinate <=> 2-Oxoglutarate. Oxalosuccinate <=> 2-Oxoglutarate + CO2 (R00268, EC 1.1.1.42). Catalysed by isocitrate dehydrogenase: ACO227_15525.
  2-Oxoglutarate <=> L-Glutamate. L-Glutamate + NADP+ + H2O <=> 2-Oxoglutarate + Ammonia + NADPH + H+ (R00248, EC 1.4.1.13). Catalysed by glutamate synthase (NADPH) large chain: gltB (ACO227_04035).
  Glycine <=> L-Serine. 5,10-Methylenetetrahydrofolate + Glycine + H2O <=> Tetrahydrofolate + L-Serine (R00945, EC 2.1.2.1). Catalysed by glycine hydroxymethyltransferase: glyA (ACO227_05320).
  2-Phospho-D-glycerate <=> Phosphoenolpyruvate. 2-Phospho-D-glycerate <=> Phosphoenolpyruvate + H2O (R00658, EC 4.2.1.11). Catalysed by enolase 1/2/3: eno (ACO227_14630).
  3-Oxoadipyl-CoA <=> Succinyl-CoA. Succinyl-CoA + Acetyl-CoA <=> CoA + 3-Oxoadipyl-CoA (R00829, EC 2.3.1.16). Catalysed by acetyl-CoA acyltransferase: ACO227_06370.
  Acetate <=> Acetyl-CoA. ATP + Acetate + CoA <=> AMP + Diphosphate + Acetyl-CoA (R00235, EC 6.2.1.1). Catalysed by acetyl-CoA synthetase: acs (ACO227_01100).
  (2R)-3-Sulfolactate <=> 3-Sulfopyruvate. (2R)-3-Sulfolactate + NAD+ <=> 3-Sulfopyruvate + NADH + H+ (R07136, EC 1.1.1.37). Catalysed by malate dehydrogenase: mdh.
  D-Galacturonate <=> D-Tagaturonate (R01983, EC 5.3.1.12). Catalysed by glucuronate isomerase: uxaC (ACO227_08175), uxaC (ACO227_09175).
  Oxaloacetate <=> Phosphoenolpyruvate. ATP + Oxaloacetate <=> ADP + Phosphoenolpyruvate + CO2 (R00341, EC 4.1.1.49). Catalysed by phosphoenolpyruvate carboxykinase (ATP): ACO227_19450.
  Acetaldehyde <=> Acetate. Acetaldehyde + NADP+ + H2O <=> Acetate + NADPH + H+ (R00711, EC 1.2.1.-). Catalysed by aldehyde dehydrogenase: adh (ACO227_03830).
  Glycolate <=> Glyoxylate. Glycolate + Oxygen <=> Glyoxylate + Hydrogen peroxide (R00475, EC 1.1.3.15). Catalysed by glycolate dehydrogenase FAD-binding subunit: glcE (ACO227_08280).
  Glycolate <=> Glyoxylate. Glycolate + Acceptor <=> Glyoxylate + Reduced acceptor (R00476, EC 1.1.99.14). Catalysed by glycolate dehydrogenase FAD-binding subunit: glcE.
  Pyruvate <=> Phosphoenolpyruvate. ATP + Pyruvate <=> ADP + Phosphoenolpyruvate (R00200, EC 2.7.1.40). Catalysed by pyruvate kinase: pyk (ACO227_18430).
  Pyruvate <=> Acetyl-CoA. Pyruvate + CoA + NAD+ <=> Acetyl-CoA + CO2 + NADH + H+ (R00209, EC 1.2.1.104). Catalysed by pyruvate dehydrogenase E1 component subunit alpha: pdhA (ACO227_14655); dihydrolipoyl dehydrogenase: lpdA (ACO227_01270), lpdA (ACO227_12415); pyruvate dehydrogenase E2 component (dihydrolipoyllysine-residue acetyltransferase): ACO227_12390.
  L-Glutamate <=> L-Glutamine. 2 L-Glutamate + NADP+ <=> L-Glutamine + 2-Oxoglutarate + NADPH + H+ (R00114, EC 1.4.1.13). Catalysed by glutamate synthase (NADPH) large chain: gltB.
  2-Oxoglutarate <=> Succinyl-CoA. 2-Oxoglutarate + CoA + NAD+ <=> Succinyl-CoA + CO2 + NADH + H+ (R08549, EC 1.2.1.105). Catalysed by dihydrolipoyl dehydrogenase: lpdA; 2-oxoglutarate dehydrogenase E2 component (dihydrolipoamide succinyltransferase): odhB (ACO227_01265).
  L-Glutamate <=> L-Glutamyl-tRNA(Glu). tRNA(Glu) + L-Glutamate + ATP <=> L-Glutamyl-tRNA(Glu) + Diphosphate + AMP (R05578, EC 6.1.1.17). Catalysed by glutamyl-tRNA synthetase: gltX (ACO227_07300), gltX (ACO227_19580).
  5-Aminolevulinate <=> Porphobilinogen. 2 5-Aminolevulinate <=> Porphobilinogen + 2 H2O (R00036, EC 4.2.1.24). Catalysed by porphobilinogen synthase: hemB (ACO227_18160).
  Porphobilinogen <=> Hydroxymethylbilane. 4 Porphobilinogen + H2O <=> Hydroxymethylbilane + 4 Ammonia (R00084, EC 2.5.1.61). Catalysed by hydroxymethylbilane synthase: hemC (ACO227_06375).
  Uroporphyrinogen III <=> Precorrin 2. 2 S-Adenosyl-L-methionine + Uroporphyrinogen III <=> 2 S-Adenosyl-L-homocysteine + Precorrin 2 (R03194, EC 2.1.1.107). Catalysed by uroporphyrin-III C-methyltransferase: cobA (ACO227_00645).
  D-Ribose 5-phosphate <=> 5-Phospho-alpha-D-ribose 1-diphosphate. ATP + D-Ribose 5-phosphate <=> AMP + 5-Phospho-alpha-D-ribose 1-diphosphate (R01049, EC 2.7.6.1). Catalysed by ribose-phosphate pyrophosphokinase: ACO227_06955.
  L-Serine <=> O-Acetyl-L-serine. L-Serine + Acetyl-CoA <=> O-Acetyl-L-serine + CoA (R00586, EC 2.3.1.30). Catalysed by serine O-acetyltransferase: epsC (ACO227_15320).
  L-Serine <=> 5,10-Methylenetetrahydromethanopterin. L-Serine + 5,6,7,8-Tetrahydromethanopterin <=> 5,10-Methylenetetrahydromethanopterin + Glycine + H2O (R09099, EC 2.1.2.1). Catalysed by glycine hydroxymethyltransferase: glyA.
  2-Phospho-D-glycerate <=> 3-Phospho-D-glycerate (R01518, EC 5.4.2.11). Catalysed by 2,3-bisphosphoglycerate-dependent phosphoglycerate mutase: gpmA (ACO227_09905).
  alpha-D-Glucose 6-phosphate <=> beta-D-Fructose 6-phosphate (R02740, EC 5.3.1.9). Catalysed by glucose-6-phosphate isomerase: pgi.
  Homogentisate <=> 4-Maleylacetoacetate. Homogentisate + Oxygen <=> 4-Maleylacetoacetate (R02519, EC 1.13.11.5). Catalysed by homogentisate 1,2-dioxygenase: hmgA (ACO227_09245).
  4-Maleylacetoacetate <=> 4-Fumarylacetoacetate (R03181, EC 5.2.1.2). Catalysed by maleylacetoacetate isomerase: maiA (ACO227_05465), maiA (ACO227_17580).
  2,5-Dihydroxybenzoate <=> Maleylpyruvate. 2,5-Dihydroxybenzoate + Oxygen <=> Maleylpyruvate (R02656, EC 1.13.11.4). Catalysed by gentisate 1,2-dioxygenase: gtdA (ACO227_17590).
  3,4-Dihydroxybenzoate <=> 3-Carboxy-cis,cis-muconate. 3,4-Dihydroxybenzoate + Oxygen <=> 3-Carboxy-cis,cis-muconate (R01631, EC 1.13.11.3). Catalysed by protocatechuate 3,4-dioxygenase, beta subunit: ACO227_13235.
  3,4-Dihydroxybenzoate <=> 4-Carboxy-2-hydroxymuconate semialdehyde. 3,4-Dihydroxybenzoate + Oxygen <=> 4-Carboxy-2-hydroxymuconate semialdehyde (R01632, EC 1.13.11.8). Catalysed by protocatechuate 4,5-dioxygenase, alpha chain: ligA (ACO227_17350).
  4-Hydroxybenzoate <=> 3,4-Dihydroxybenzoate. 4-Hydroxybenzoate + Oxygen + NADPH + H+ <=> 3,4-Dihydroxybenzoate + NADP+ + H2O (R01298, EC 1.14.13.2). Catalysed by p-hydroxybenzoate 3-monooxygenase: pobA (ACO227_17335).
  S-Formylglutathione <=> Formate. S-Formylglutathione + H2O <=> Formate + Glutathione (R00527, EC 3.1.2.12). Catalysed by S-formylglutathione hydrolase: fghA (ACO227_04140).
  D-Gluconic acid <=> 6-Phospho-D-gluconate. ATP + D-Gluconic acid <=> ADP + 6-Phospho-D-gluconate (R01737, EC 2.7.1.12). Catalysed by gluconokinase: ACO227_16490.
  2-Dehydro-3-deoxy-D-gluconate <=> (4S)-4,6-Dihydroxy-2,5-dioxohexanoate. 2-Dehydro-3-deoxy-D-gluconate + NAD+ <=> (4S)-4,6-Dihydroxy-2,5-dioxohexanoate + NADH + H+ (R01542, EC 1.1.1.127). Catalysed by 2-dehydro-3-deoxy-D-gluconate 5-dehydrogenase: kduD (ACO227_09165).
  3-Oxopimeloyl-CoA <=> Glutaryl-CoA. 3-Oxopimeloyl-CoA + CoA <=> Glutaryl-CoA + Acetyl-CoA (R05586, EC 2.3.1.16). Catalysed by acetyl-CoA acyltransferase: ACO227_06370.
  Ammonia <=> L-Glutamine. ATP + L-Glutamate + Ammonia <=> ADP + Orthophosphate + L-Glutamine (R00253, EC 6.3.1.2). Catalysed by glutamine synthetase: glnA (ACO227_10890).
  O-Succinyl-L-homoserine + Hydrogen sulfide <=> L-Homocysteine + Succinate (R01288, EC 2.5.1.-). Catalysed by O-succinylhomoserine sulfhydrylase: ACO227_10040.
  Thiosulfate <=> Sulfite. Thiosulfate + Cyanide ion <=> Sulfite + Thiocyanate (R01931, EC 2.8.1.1). Catalysed by thiosulfate/3-mercaptopyruvate sulfurtransferase: sseA (ACO227_01475).
  D-Glucose 1-phosphate <=> UDP-glucose. UTP + D-Glucose 1-phosphate <=> Diphosphate + UDP-glucose (R00289, EC 2.7.7.9). Catalysed by UTP--glucose-1-phosphate uridylyltransferase: galU (ACO227_09725).
  O-Phospho-L-serine <=> L-Serine. O-Phospho-L-serine + H2O <=> L-Serine + Orthophosphate (R00582, EC 3.1.3.3). Catalysed by phosphoserine phosphatase: serB (ACO227_14935).
  beta-D-Glucose <=> beta-D-Glucose 6-phosphate. ATP + beta-D-Glucose <=> ADP + beta-D-Glucose 6-phosphate (R01600, EC 2.7.1.2). Catalysed by glucokinase: glk (ACO227_16360).
  alpha-D-Glucose <=> alpha-D-Glucose 6-phosphate. ATP + alpha-D-Glucose <=> ADP + alpha-D-Glucose 6-phosphate (R01786, EC 2.7.1.2). Catalysed by glucokinase: glk.
  D-Glucuronate <=> D-Fructuronate (R01482, EC 5.3.1.12). Catalysed by glucuronate isomerase: uxaC.
  Pyridoxamine <=> Pyridoxal. Pyridoxamine + H2O + Oxygen <=> Pyridoxal + Ammonia + Hydrogen peroxide (R01710, EC 1.4.3.5). Catalysed by pyridoxamine 5'-phosphate oxidase: pdxH (ACO227_04790).
  Pyridoxine <=> Pyridoxal. Pyridoxine + Oxygen <=> Pyridoxal + Hydrogen peroxide (R01711, EC 1.4.3.5). Catalysed by pyridoxamine 5'-phosphate oxidase: pdxH.
  L-Homoserine <=> O-Phospho-L-homoserine. ATP + L-Homoserine <=> ADP + O-Phospho-L-homoserine (R01771, EC 2.7.1.39). Catalysed by homoserine kinase type II: thrB (ACO227_10320).
  O-Phospho-L-homoserine <=> L-Threonine. O-Phospho-L-homoserine + H2O <=> L-Threonine + Orthophosphate (R01466, EC 4.2.3.1). Catalysed by threonine synthase: ACO227_02450.
  L-Homoserine <=> O-Succinyl-L-homoserine. Succinyl-CoA + L-Homoserine <=> CoA + O-Succinyl-L-homoserine (R01777, EC 2.3.1.46). Catalysed by homoserine O-acetyltransferase/O-succinyltransferase: metX (ACO227_07120).
  Pectin <=> Pectate. Pectin + n H2O <=> n Methanol + Pectate (R02362, EC 3.1.1.11). Catalysed by pectinesterase: ACO227_04800.
  L-Rhamnonate <=> 2-Dehydro-3-deoxy-L-rhamnonate. L-Rhamnonate <=> 2-Dehydro-3-deoxy-L-rhamnonate + H2O (R03774, EC 4.2.1.90). Catalysed by L-rhamnonate dehydratase: rhmD (ACO227_08295), rhmD (ACO227_09045).
  N-Succinyl-LL-2,6-diaminoheptanedioate <=> LL-2,6-Diaminoheptanedioate. N-Succinyl-LL-2,6-diaminoheptanedioate + H2O <=> Succinate + LL-2,6-Diaminoheptanedioate (R02734, EC 3.5.1.18). Catalysed by succinyl-diaminopimelate desuccinylase: dapE (ACO227_18945).
  LL-2,6-Diaminoheptanedioate <=> meso-2,6-Diaminoheptanedioate (R02735, EC 5.1.1.7). Catalysed by diaminopimelate epimerase: dapF (ACO227_07330).
  Vanillate <=> 3,4-Dihydroxybenzoate. Vanillate + Tetrahydrofolate <=> 3,4-Dihydroxybenzoate + 5-Methyltetrahydrofolate (R10136, EC 2.1.1.341). Catalysed by vanillate/3-O-methylgallate O-demethylase: ligM (ACO227_17425).
  D-Allose 6-phosphate <=> D-Allulose 6-phosphate (R09030, EC 5.3.1.6). Catalysed by ribose 5-phosphate isomerase B: rpiB.
  7-Methyl-3-oxo-6-octenoyl-CoA <=> 5-Methylhex-4-enoyl-CoA + Acetyl-CoA. 7-Methyl-3-oxo-6-octenoyl-CoA + CoA <=> 5-Methylhex-4-enoyl-CoA + Acetyl-CoA (R08091, EC 2.3.1.16). Catalysed by acetyl-CoA acyltransferase: ACO227_06370.
  5-Methyl-3-oxo-4-hexenoyl-CoA <=> 3-Methylcrotonyl-CoA. 5-Methyl-3-oxo-4-hexenoyl-CoA + CoA <=> 3-Methylcrotonyl-CoA + Acetyl-CoA (R08095, EC 2.3.1.16). Catalysed by acetyl-CoA acyltransferase: ACO227_06370.
  4-Hydroxyphenylglyoxylate <=> 4-Hydroxybenzaldehyde. 4-Hydroxyphenylglyoxylate <=> 4-Hydroxybenzaldehyde + CO2 (R02672, EC 4.1.1.7). Catalysed by benzoylformate decarboxylase: mdlC (ACO227_17510).
  O-Phospho-L-serine <=> 3-Phosphonooxypyruvate. O-Phospho-L-serine + 2-Oxoglutarate <=> 3-Phosphonooxypyruvate + L-Glutamate (R04173, EC 2.6.1.52). Catalysed by phosphoserine aminotransferase: ACO227_06900.
  2,3,4,5-Tetrahydrodipicolinate <=> (2S,4S)-4-Hydroxy-2,3,4,5-tetrahydrodipicolinate. 2,3,4,5-Tetrahydrodipicolinate + NAD+ + H2O <=> (2S,4S)-4-Hydroxy-2,3,4,5-tetrahydrodipicolinate + NADH + H+ (R04198, EC 1.17.1.8). Catalysed by 4-hydroxy-tetrahydrodipicolinate reductase: dapB (ACO227_08095).
  2,3,4,5-Tetrahydrodipicolinate <=> (2S,4S)-4-Hydroxy-2,3,4,5-tetrahydrodipicolinate. 2,3,4,5-Tetrahydrodipicolinate + NADP+ + H2O <=> (2S,4S)-4-Hydroxy-2,3,4,5-tetrahydrodipicolinate + NADPH + H+ (R04199, EC 1.17.1.8). Catalysed by 4-hydroxy-tetrahydrodipicolinate reductase: dapB.
  2,3,4,5-Tetrahydrodipicolinate <=> N-Succinyl-2-L-amino-6-oxoheptanedioate. Succinyl-CoA + 2,3,4,5-Tetrahydrodipicolinate + H2O <=> CoA + N-Succinyl-2-L-amino-6-oxoheptanedioate (R04365, EC 2.3.1.117). Catalysed by 2,3,4,5-tetrahydropyridine-2,6-dicarboxylate N-succinyltransferase: dapD (ACO227_01400).
  Benzoylacetyl-CoA <=> Benzoyl-CoA. Benzoylacetyl-CoA + CoA <=> Benzoyl-CoA + Acetyl-CoA (R05506, EC 2.3.1.16). Catalysed by acetyl-CoA acyltransferase: ACO227_06370.
  Urea-1-carboxylate <=> CO2. Urea-1-carboxylate + H2O <=> 2 CO2 + 2 Ammonia (R00005, EC 3.5.1.54). Catalysed by allophanate hydrolase: atzF (ACO227_16695).
  alpha-Oxo-benzeneacetic acid <=> Benzaldehyde. alpha-Oxo-benzeneacetic acid <=> Benzaldehyde + CO2 (R01764, EC 4.1.1.7). Catalysed by benzoylformate decarboxylase: mdlC.
  3-O-Methylgallate <=> 2-Pyrone-4,6-dicarboxylate. 3-O-Methylgallate + Oxygen <=> 2-Pyrone-4,6-dicarboxylate + Methanol (R04280, EC 1.13.11.8). Catalysed by protocatechuate 4,5-dioxygenase, alpha chain: ligA.
  3-O-Methylgallate <=> Gallate. 3-O-Methylgallate + Tetrahydrofolate <=> Gallate + 5-Methyltetrahydrofolate (R09271, EC 2.1.1.341). Catalysed by vanillate/3-O-methylgallate O-demethylase: ligM.
  Gallate <=> (1E)-4-Oxobut-1-ene-1,2,4-tricarboxylate. Gallate + Oxygen <=> (1E)-4-Oxobut-1-ene-1,2,4-tricarboxylate (R09565, EC 1.13.11.8). Catalysed by protocatechuate 4,5-dioxygenase, alpha chain: ligA.
  3-O-Methylgallate <=> 4-Carboxy-2-hydroxy-6-methoxy-6-oxohexa-2,4-dienoate. 3-O-Methylgallate + Oxygen <=> 4-Carboxy-2-hydroxy-6-methoxy-6-oxohexa-2,4-dienoate (R09272, EC 1.13.11.8). Catalysed by protocatechuate 4,5-dioxygenase, alpha chain: ligA.
  3,24-Dioxocholest-4-en-26-oyl-CoA <=> 3-Oxochol-4-en-24-oyl-CoA. 3,24-Dioxocholest-4-en-26-oyl-CoA + CoA <=> 3-Oxochol-4-en-24-oyl-CoA + Propanoyl-CoA (R13467, EC 2.3.1.16). Catalysed by acetyl-CoA acyltransferase: ACO227_06370.
  3,22-Dioxochol-4-en-24-oyl-CoA <=> 3-Oxopregnene-20-carboxyl-CoA. 3,22-Dioxochol-4-en-24-oyl-CoA + CoA <=> 3-Oxopregnene-20-carboxyl-CoA + Acetyl-CoA (R13471, EC 2.3.1.16). Catalysed by acetyl-CoA acyltransferase: ACO227_06370.
  3-[(3aS,4S,5R,7aS)-5-Hydroxy-7a-methyl-1-oxooctahydro-1H-inden-4-yl]-3-oxopropanoyl-CoA <=> (3aS,4S,5R,7aS)-5-Hydroxy-7a-methyl-1-oxooctahydro-1H-indene-4-carboxyl-CoA + Acetyl-CoA. 3-[(3aS,4S,5R,7aS)-5-Hydroxy-7a-methyl-1-oxooctahydro-1H-inden-4-yl]-3-oxopropanoyl-CoA + CoA <=> (3aS,4S,5R,7aS)-5-Hydroxy-7a-methyl-1-oxooctahydro-1H-indene-4-carboxyl-CoA + Acetyl-CoA (R13479, EC 2.3.1.16). Catalysed by acetyl-CoA acyltransferase: ACO227_06370.
  9-Carboxy-6-methyl-3,7-dioxononanoyl-CoA <=> 7-Carboxy-4-methyl-5-oxoheptanoyl-CoA. 9-Carboxy-6-methyl-3,7-dioxononanoyl-CoA + CoA <=> 7-Carboxy-4-methyl-5-oxoheptanoyl-CoA + Acetyl-CoA (R13483, EC 2.3.1.16). Catalysed by acetyl-CoA acyltransferase: ACO227_06370.

## Other genes on the map
  ACO227_17400: p-hydroxycinnamoyl CoA hydratase/lyase [K18383; EC 4.1.2.61]

## Modules complete in this genome
  Pentose phosphate pathway, non-oxidative phase, fructose-6P => ribose-5P (M00007)
  Entner-Doudoroff pathway, glucose-6P => glyceraldehyde-3P + pyruvate (M00008)
  Assimilatory nitrate reduction, nitrate => ammonia (M00531)
  CAM (Crassulacean acid metabolism), dark (M00168)
